Metabolic pathways - Bacillus cereus G9842 (part 1 of 8)
KEGG pathway bcg01100
Organism: Bacillus cereus G9842 (Prokaryotes > Bacteria > Bacilli > Bacillus)
Projected from a reference pathway through KEGG orthologs, so not all of it need apply to this organism.
Class: Pathway map

## Fatty acid biosynthesis, elongation (module M00083, complete in this genome)
1. Acetyl-[acyl-carrier protein] + Malonyl-[acyl-carrier protein] <=> Acetoacetyl-[acp]. Acetyl-[acyl-carrier protein] + Malonyl-[acyl-carrier protein] <=> Acetoacetyl-[acp] + CO2 + Acyl-carrier protein (R04355, EC 2.3.1.179). Catalysed by 3-oxoacyl-[acyl-carrier-protein] synthase II: fabF (BCG9842_B4113).
2. Acetoacetyl-[acp] <=> (3R)-3-Hydroxybutanoyl-[acyl-carrier protein]. (3R)-3-Hydroxybutanoyl-[acyl-carrier protein] + NADP+ <=> Acetoacetyl-[acp] + NADPH + H+ (R04533, EC 1.1.1.100). Catalysed by 3-oxoacyl-[acyl-carrier protein] reductase: BCG9842_B0503, fabG (BCG9842_B1293), BCG9842_B1415, BCG9842_B1654, BCG9842_B1891, BCG9842_B2043, BCG9842_B2870, BCG9842_B5129.
3. (3R)-3-Hydroxybutanoyl-[acyl-carrier protein] <=> But-2-enoyl-[acyl-carrier protein]. (3R)-3-Hydroxybutanoyl-[acyl-carrier protein] <=> But-2-enoyl-[acyl-carrier protein] + H2O (R04428, EC 4.2.1.59). Catalysed by 3-hydroxyacyl-[acyl-carrier-protein] dehydratase: BCG9842_B2330, fabZ (BCG9842_B5551).
4. But-2-enoyl-[acyl-carrier protein] <=> Butyryl-[acp]. Butyryl-[acp] + NAD+ <=> But-2-enoyl-[acyl-carrier protein] + NADH + H+ (R04429, EC 1.3.1.9). Catalysed by enoyl-[acyl-carrier protein] reductase I: fabI (BCG9842_B4070). Alternatively: Butyryl-[acp] + NADP+ <=> But-2-enoyl-[acyl-carrier protein] + NADPH + H+ (R04430, EC 1.3.1.10). Catalysed by enoyl-[acyl-carrier protein] reductase I: fabI.
5. Butyryl-[acp] + Malonyl-[acyl-carrier protein] <=> 3-Oxohexanoyl-[acp]. Butyryl-[acp] + Malonyl-[acyl-carrier protein] <=> 3-Oxohexanoyl-[acp] + CO2 + Acyl-carrier protein (R04952, EC 2.3.1.179). Catalysed by 3-oxoacyl-[acyl-carrier-protein] synthase II: fabF.
6. 3-Oxohexanoyl-[acp] <=> (3R)-3-Hydroxyhexanoyl-[acyl-carrier protein]. (3R)-3-Hydroxyhexanoyl-[acyl-carrier protein] + NADP+ <=> 3-Oxohexanoyl-[acp] + NADPH + H+ (R04953, EC 1.1.1.100). Catalysed by 3-oxoacyl-[acyl-carrier protein] reductase: BCG9842_B0503, fabG, BCG9842_B1415, BCG9842_B1654, BCG9842_B1891, BCG9842_B2043, BCG9842_B2870, BCG9842_B5129.
7. (3R)-3-Hydroxyhexanoyl-[acyl-carrier protein] <=> trans-Hex-2-enoyl-[acp]. (3R)-3-Hydroxyhexanoyl-[acyl-carrier protein] <=> trans-Hex-2-enoyl-[acp] + H2O (R04954, EC 4.2.1.59). Catalysed by 3-hydroxyacyl-[acyl-carrier-protein] dehydratase: BCG9842_B2330, fabZ.
8. trans-Hex-2-enoyl-[acp] <=> Hexanoyl-[acp]. Hexanoyl-[acp] + NAD+ <=> trans-Hex-2-enoyl-[acp] + NADH + H+ (R04955, EC 1.3.1.9). Catalysed by enoyl-[acyl-carrier protein] reductase I: fabI. Alternatively: Hexanoyl-[acp] + NADP+ <=> trans-Hex-2-enoyl-[acp] + NADPH + H+ (R04956, EC 1.3.1.10). Catalysed by enoyl-[acyl-carrier protein] reductase I: fabI.
9. Hexanoyl-[acp] + Malonyl-[acyl-carrier protein] <=> 3-Oxooctanoyl-[acp]. Hexanoyl-[acp] + Malonyl-[acyl-carrier protein] <=> 3-Oxooctanoyl-[acp] + CO2 + Acyl-carrier protein (R04957, EC 2.3.1.179). Catalysed by 3-oxoacyl-[acyl-carrier-protein] synthase II: fabF.
10. 3-Oxooctanoyl-[acp] <=> (3R)-3-Hydroxyoctanoyl-[acyl-carrier protein]. (3R)-3-Hydroxyoctanoyl-[acyl-carrier protein] + NADP+ <=> 3-Oxooctanoyl-[acp] + NADPH + H+ (R04536, EC 1.1.1.100). Catalysed by 3-oxoacyl-[acyl-carrier protein] reductase: BCG9842_B0503, fabG, BCG9842_B1415, BCG9842_B1654, BCG9842_B1891, BCG9842_B2043, BCG9842_B2870, BCG9842_B5129.
11. (3R)-3-Hydroxyoctanoyl-[acyl-carrier protein] <=> trans-Oct-2-enoyl-[acp]. (3R)-3-Hydroxyoctanoyl-[acyl-carrier protein] <=> trans-Oct-2-enoyl-[acp] + H2O (R04537, EC 4.2.1.59). Catalysed by 3-hydroxyacyl-[acyl-carrier-protein] dehydratase: BCG9842_B2330, fabZ.
12. trans-Oct-2-enoyl-[acp] <=> Octanoyl-[acp]. Octanoyl-[acp] + NAD+ <=> trans-Oct-2-enoyl-[acp] + NADH + H+ (R04958, EC 1.3.1.9). Catalysed by enoyl-[acyl-carrier protein] reductase I: fabI. Alternatively: Octanoyl-[acp] + NADP+ <=> trans-Oct-2-enoyl-[acp] + NADPH + H+ (R04959, EC 1.3.1.10). Catalysed by enoyl-[acyl-carrier protein] reductase I: fabI.
13. Octanoyl-[acp] + Malonyl-[acyl-carrier protein] <=> 3-Oxodecanoyl-[acp]. Octanoyl-[acp] + Malonyl-[acyl-carrier protein] <=> 3-Oxodecanoyl-[acp] + CO2 + Acyl-carrier protein (R04960, EC 2.3.1.179). Catalysed by 3-oxoacyl-[acyl-carrier-protein] synthase II: fabF.
14. 3-Oxodecanoyl-[acp] <=> (3R)-3-Hydroxydecanoyl-[acyl-carrier protein]. (3R)-3-Hydroxydecanoyl-[acyl-carrier protein] + NADP+ <=> 3-Oxodecanoyl-[acp] + NADPH (R04534, EC 1.1.1.100). Catalysed by 3-oxoacyl-[acyl-carrier protein] reductase: BCG9842_B0503, fabG, BCG9842_B1415, BCG9842_B1654, BCG9842_B1891, BCG9842_B2043, BCG9842_B2870, BCG9842_B5129.
15. (3R)-3-Hydroxydecanoyl-[acyl-carrier protein] <=> trans-Dec-2-enoyl-[acp]. (3R)-3-Hydroxydecanoyl-[acyl-carrier protein] <=> trans-Dec-2-enoyl-[acp] + H2O (R04535, EC 4.2.1.59). Catalysed by 3-hydroxyacyl-[acyl-carrier-protein] dehydratase: BCG9842_B2330, fabZ.
16. trans-Dec-2-enoyl-[acp] <=> Decanoyl-[acp]. Decanoyl-[acp] + NAD+ <=> trans-Dec-2-enoyl-[acp] + NADH + H+ (R04961, EC 1.3.1.9). Catalysed by enoyl-[acyl-carrier protein] reductase I: fabI. Alternatively: Decanoyl-[acp] + NADP+ <=> trans-Dec-2-enoyl-[acp] + NADPH + H+ (R04962, EC 1.3.1.10). Catalysed by enoyl-[acyl-carrier protein] reductase I: fabI.
17. Decanoyl-[acp] + Malonyl-[acyl-carrier protein] <=> 3-Oxododecanoyl-[acp]. Decanoyl-[acp] + Malonyl-[acyl-carrier protein] <=> 3-Oxododecanoyl-[acp] + CO2 + Acyl-carrier protein (R04963, EC 2.3.1.179). Catalysed by 3-oxoacyl-[acyl-carrier-protein] synthase II: fabF.
18. 3-Oxododecanoyl-[acp] <=> (3R)-3-Hydroxydodecanoyl-[acyl-carrier protein]. (3R)-3-Hydroxydodecanoyl-[acyl-carrier protein] + NADP+ <=> 3-Oxododecanoyl-[acp] + NADPH + H+ (R04964, EC 1.1.1.100). Catalysed by 3-oxoacyl-[acyl-carrier protein] reductase: BCG9842_B0503, fabG, BCG9842_B1415, BCG9842_B1654, BCG9842_B1891, BCG9842_B2043, BCG9842_B2870, BCG9842_B5129.
19. (3R)-3-Hydroxydodecanoyl-[acyl-carrier protein] <=> trans-Dodec-2-enoyl-[acp]. (3R)-3-Hydroxydodecanoyl-[acyl-carrier protein] <=> trans-Dodec-2-enoyl-[acp] + H2O (R04965, EC 4.2.1.59). Catalysed by 3-hydroxyacyl-[acyl-carrier-protein] dehydratase: BCG9842_B2330, fabZ.
20. trans-Dodec-2-enoyl-[acp] <=> Dodecanoyl-[acyl-carrier protein]. Dodecanoyl-[acyl-carrier protein] + NAD+ <=> trans-Dodec-2-enoyl-[acp] + NADH + H+ (R04724, EC 1.3.1.9). Catalysed by enoyl-[acyl-carrier protein] reductase I: fabI. Alternatively: Dodecanoyl-[acyl-carrier protein] + NADP+ <=> trans-Dodec-2-enoyl-[acp] + NADPH + H+ (R04725, EC 1.3.1.10). Catalysed by enoyl-[acyl-carrier protein] reductase I: fabI.
21. Dodecanoyl-[acyl-carrier protein] + Malonyl-[acyl-carrier protein] <=> 3-Oxotetradecanoyl-[acp]. Dodecanoyl-[acyl-carrier protein] + Malonyl-[acyl-carrier protein] <=> 3-Oxotetradecanoyl-[acp] + CO2 + Acyl-carrier protein (R04726, EC 2.3.1.179). Catalysed by 3-oxoacyl-[acyl-carrier-protein] synthase II: fabF.
22. 3-Oxotetradecanoyl-[acp] <=> (3R)-3-Hydroxytetradecanoyl-[acyl-carrier protein]. (3R)-3-Hydroxytetradecanoyl-[acyl-carrier protein] + NADP+ <=> 3-Oxotetradecanoyl-[acp] + NADPH + H+ (R04566, EC 1.1.1.100). Catalysed by 3-oxoacyl-[acyl-carrier protein] reductase: BCG9842_B0503, fabG, BCG9842_B1415, BCG9842_B1654, BCG9842_B1891, BCG9842_B2043, BCG9842_B2870, BCG9842_B5129.
23. (3R)-3-Hydroxytetradecanoyl-[acyl-carrier protein] <=> trans-Tetradec-2-enoyl-[acp]. (3R)-3-Hydroxytetradecanoyl-[acyl-carrier protein] <=> trans-Tetradec-2-enoyl-[acp] + H2O (R04568, EC 4.2.1.59). Catalysed by 3-hydroxyacyl-[acyl-carrier-protein] dehydratase: BCG9842_B2330, fabZ.
24. trans-Tetradec-2-enoyl-[acp] <=> Tetradecanoyl-[acp]. Tetradecanoyl-[acp] + NAD+ <=> trans-Tetradec-2-enoyl-[acp] + NADH + H+ (R04966, EC 1.3.1.9). Catalysed by enoyl-[acyl-carrier protein] reductase I: fabI. Alternatively: Tetradecanoyl-[acp] + NADP+ <=> trans-Tetradec-2-enoyl-[acp] + NADPH + H+ (R04967, EC 1.3.1.10). Catalysed by enoyl-[acyl-carrier protein] reductase I: fabI.
25. Tetradecanoyl-[acp] + Malonyl-[acyl-carrier protein] <=> 3-Oxohexadecanoyl-[acp]. Tetradecanoyl-[acp] + Malonyl-[acyl-carrier protein] <=> 3-Oxohexadecanoyl-[acp] + CO2 + Acyl-carrier protein (R04968, EC 2.3.1.179). Catalysed by 3-oxoacyl-[acyl-carrier-protein] synthase II: fabF.
26. 3-Oxohexadecanoyl-[acp] <=> (3R)-3-Hydroxypalmitoyl-[acyl-carrier protein]. (3R)-3-Hydroxypalmitoyl-[acyl-carrier protein] + NADP+ <=> 3-Oxohexadecanoyl-[acp] + NADPH + H+ (R04543, EC 1.1.1.100). Catalysed by 3-oxoacyl-[acyl-carrier protein] reductase: BCG9842_B0503, fabG, BCG9842_B1415, BCG9842_B1654, BCG9842_B1891, BCG9842_B2043, BCG9842_B2870, BCG9842_B5129.
27. (3R)-3-Hydroxypalmitoyl-[acyl-carrier protein] <=> trans-Hexadec-2-enoyl-[acp]. (3R)-3-Hydroxypalmitoyl-[acyl-carrier protein] <=> trans-Hexadec-2-enoyl-[acp] + H2O (R04544, EC 4.2.1.59). Catalysed by 3-hydroxyacyl-[acyl-carrier-protein] dehydratase: BCG9842_B2330, fabZ.
28. trans-Hexadec-2-enoyl-[acp] <=> Hexadecanoyl-[acp]. Hexadecanoyl-[acp] + NAD+ <=> trans-Hexadec-2-enoyl-[acp] + NADH + H+ (R04969, EC 1.3.1.9). Catalysed by enoyl-[acyl-carrier protein] reductase I: fabI. Alternatively: Hexadecanoyl-[acp] + NADP+ <=> trans-Hexadec-2-enoyl-[acp] + NADPH + H+ (R04970, EC 1.3.1.10). Catalysed by enoyl-[acyl-carrier protein] reductase I: fabI.

## Citrate cycle (TCA cycle, Krebs cycle) (module M00009, complete in this genome)
1. Acetyl-CoA + Oxaloacetate <=> Citrate. Citrate + CoA <=> Acetyl-CoA + H2O + Oxaloacetate (R00351, EC 2.3.3.1, 2.3.3.5). Catalysed by citrate synthase: citZ (BCG9842_B0534), mmgD (BCG9842_B3010).
2. Citrate <=> Isocitrate. Citrate <=> cis-Aconitate + H2O (R01325, EC 4.2.1.3). Catalysed by aconitate hydratase: acnA (BCG9842_B1593). Then: Isocitrate <=> cis-Aconitate + H2O (R01900, EC 4.2.1.3). Catalysed by aconitate hydratase: acnA. Alternatively: Citrate <=> Isocitrate (R01324, EC 4.2.1.3). Catalysed by aconitate hydratase: acnA.
3. Isocitrate <=> 2-Oxoglutarate. Isocitrate + NADP+ <=> Oxalosuccinate + NADPH + H+ (R01899, EC 1.1.1.42). Catalysed by isocitrate dehydrogenase: citC (BCG9842_B0535). Then: Oxalosuccinate <=> 2-Oxoglutarate + CO2 (R00268, EC 1.1.1.42). Catalysed by isocitrate dehydrogenase: citC. Alternatively: Isocitrate + NADP+ <=> 2-Oxoglutarate + CO2 + NADPH + H+ (R00267, EC 1.1.1.42). Catalysed by isocitrate dehydrogenase: citC.
4. 2-Oxoglutarate + Enzyme N6-(lipoyl)lysine => [Dihydrolipoyllysine-residue succinyltransferase] S-succinyldihydrolipoyllysine. 2-Oxoglutarate + Thiamin diphosphate <=> 3-Carboxy-1-hydroxypropyl-ThPP + CO2 (R00621, EC 1.2.4.2). Catalysed by 2-oxoglutarate dehydrogenase E1 component: odhA (BCG9842_B4030). Then: 3-Carboxy-1-hydroxypropyl-ThPP + Enzyme N6-(lipoyl)lysine <=> [Dihydrolipoyllysine-residue succinyltransferase] S-succinyldihydrolipoyllysine + Thiamin diphosphate (R03316, EC 1.2.4.2). Catalysed by 2-oxoglutarate dehydrogenase E1 component: odhA. Alternatively: 2-Oxoglutarate + Enzyme N6-(lipoyl)lysine <=> [Dihydrolipoyllysine-residue succinyltransferase] S-succinyldihydrolipoyllysine + CO2 (R01700, EC 1.2.4.2). Catalysed by 2-oxoglutarate dehydrogenase E1 component: odhA.
5. [Dihydrolipoyllysine-residue succinyltransferase] S-succinyldihydrolipoyllysine => Succinyl-CoA + Enzyme N6-(dihydrolipoyl)lysine. Succinyl-CoA + Enzyme N6-(dihydrolipoyl)lysine <=> CoA + [Dihydrolipoyllysine-residue succinyltransferase] S-succinyldihydrolipoyllysine (R02570, EC 2.3.1.61). Catalysed by 2-oxoglutarate dehydrogenase E2 component (dihydrolipoamide succinyltransferase): odhB (BCG9842_B4031).
6. Enzyme N6-(dihydrolipoyl)lysine <=> Enzyme N6-(lipoyl)lysine. Enzyme N6-(dihydrolipoyl)lysine + NAD+ <=> Enzyme N6-(lipoyl)lysine + NADH + H+ (R07618, EC 1.8.1.4). Catalysed by dihydrolipoyl dehydrogenase: bfmbC (BCG9842_B0961), pdhD (BCG9842_B1168), acoL (BCG9842_B2511).
- Alternative to steps 4-5: 2-Oxoglutarate <=> Succinyl-CoA. 2 Reduced ferredoxin + Succinyl-CoA + CO2 + 2 H+ <=> 2 Oxidized ferredoxin + 2-Oxoglutarate + CoA (R01197, EC 1.2.7.11, 1.2.7.3). Catalysed by 2-oxoglutarate/2-oxoacid ferredoxin oxidoreductase subunit alpha: BCG9842_B1426; 2-oxoglutarate/2-oxoacid ferredoxin oxidoreductase subunit beta: BCG9842_B1427.
7. Succinyl-CoA <=> Succinate. ATP + Succinate + CoA <=> ADP + Orthophosphate + Succinyl-CoA (R00405, EC 6.2.1.5). Catalysed by succinyl-CoA synthetase alpha subunit: sucD (BCG9842_B1310); succinyl-CoA synthetase beta subunit: sucC (BCG9842_B1309). Alternatively: Succinyl-CoA + Acetate <=> Acetyl-CoA + Succinate (R10343, EC 2.8.3.18). Catalysed by succinyl-CoA:acetate CoA-transferase: BCG9842_B3479.
8. Succinate <=> Fumarate. Quinone + Succinate <=> Hydroquinone + Fumarate (R02164, EC 1.3.5.1). Catalysed by succinate dehydrogenase flavoprotein subunit: sdhA (BCG9842_B0610); succinate dehydrogenase iron-sulfur subunit: sdhB (BCG9842_B0611); succinate dehydrogenase cytochrome b subunit: sdhC (BCG9842_B0609).
9. Fumarate <=> (S)-Malate. (S)-Malate <=> Fumarate + H2O (R01082, EC 4.2.1.2). Catalysed by fumarate hydratase, class I: fumA (BCG9842_B4835); fumarate hydratase, class II: fumC (BCG9842_B3561).
10. (S)-Malate <=> Oxaloacetate. (S)-Malate + NAD+ <=> Oxaloacetate + NADH + H+ (R00342, EC 1.1.1.37). Catalysed by malate dehydrogenase: mdh (BCG9842_B0536). Alternatively: (S)-Malate + Quinone <=> Oxaloacetate + Hydroquinone (R00361, EC 1.1.5.4). Catalysed by malate dehydrogenase (quinone): mqo (BCG9842_B2267).

## Tetrahydrofolate biosynthesis, GTP => THF (module M00126, complete in this genome)
1. GTP <=> Formamidopyrimidine nucleoside triphosphate. GTP + H2O <=> Formamidopyrimidine nucleoside triphosphate (R00428, EC 3.5.4.16). Catalysed by GTP cyclohydrolase IA: mtrA (BCG9842_B3778).
2. Formamidopyrimidine nucleoside triphosphate <=> 2,5-Diaminopyrimidine nucleoside triphosphate. Formamidopyrimidine nucleoside triphosphate + H2O <=> 2,5-Diaminopyrimidine nucleoside triphosphate + Formate (R05046, EC 3.5.4.16). Catalysed by GTP cyclohydrolase IA: mtrA.
3. 2,5-Diaminopyrimidine nucleoside triphosphate <=> 2,5-Diamino-6-(5'-triphosphoryl-3',4'-trihydroxy-2'-oxopentyl)-amino-4-oxopyrimidine (R05048, EC 3.5.4.16). Catalysed by GTP cyclohydrolase IA: mtrA.
4. 2,5-Diamino-6-(5'-triphosphoryl-3',4'-trihydroxy-2'-oxopentyl)-amino-4-oxopyrimidine <=> 7,8-Dihydroneopterin 3'-triphosphate. 7,8-Dihydroneopterin 3'-triphosphate + H2O <=> 2,5-Diamino-6-(5'-triphosphoryl-3',4'-trihydroxy-2'-oxopentyl)-amino-4-oxopyrimidine (R04639, EC 3.5.4.16). Catalysed by GTP cyclohydrolase IA: mtrA.
5. 7,8-Dihydroneopterin 3'-triphosphate <=> Dihydroneopterin phosphate. 7,8-Dihydroneopterin 3'-triphosphate + H2O <=> Dihydroneopterin phosphate + Diphosphate (R04638, EC 3.6.1.67). Catalysed by dihydroneopterin triphosphate diphosphatase: BCG9842_B2570.
6. Dihydroneopterin phosphate <=> 7,8-Dihydroneopterin. Reaction R04621. No gene is listed for this step.
- Alternative to steps 5-6: 7,8-Dihydroneopterin 3'-triphosphate <=> 7,8-Dihydroneopterin. 7,8-Dihydroneopterin 3'-triphosphate + 3 H2O <=> 7,8-Dihydroneopterin + 3 Orthophosphate (R04620, EC 3.1.3.1). Catalysed by alkaline phosphatase: BCG9842_B0771, BCG9842_B2238.
7. 7,8-Dihydroneopterin <=> 6-(Hydroxymethyl)-7,8-dihydropterin. 7,8-Dihydroneopterin <=> Glycolaldehyde + 6-(Hydroxymethyl)-7,8-dihydropterin (R03504, EC 4.1.2.25). Catalysed by 7,8-dihydroneopterin aldolase/epimerase/oxygenase: folB (BCG9842_B5236).
8. 6-(Hydroxymethyl)-7,8-dihydropterin <=> 6-Hydroxymethyl-7,8-dihydropterin diphosphate. ATP + 6-(Hydroxymethyl)-7,8-dihydropterin <=> AMP + 6-Hydroxymethyl-7,8-dihydropterin diphosphate (R03503, EC 2.7.6.3). Catalysed by 2-amino-4-hydroxy-6-hydroxymethyldihydropteridine diphosphokinase: folK (BCG9842_B5235).
9. From the product of step 7: 6-(Hydroxymethyl)-7,8-dihydropterin <=> Dihydropteroate. 6-(Hydroxymethyl)-7,8-dihydropterin + 4-Aminobenzoate <=> Dihydropteroate + H2O (R03066, EC 2.5.1.15). Catalysed by dihydropteroate synthase: folP (BCG9842_B5237).
10. From the product of step 8: 6-Hydroxymethyl-7,8-dihydropterin diphosphate <=> Dihydropteroate. 6-Hydroxymethyl-7,8-dihydropterin diphosphate + 4-Aminobenzoate <=> Diphosphate + Dihydropteroate (R03067, EC 2.5.1.15). Catalysed by dihydropteroate synthase: folP.
11. Dihydropteroate <=> Dihydrofolate. ATP + Dihydropteroate + L-Glutamate <=> ADP + Orthophosphate + Dihydrofolate (R02237, EC 6.3.2.12, 6.3.2.17). Catalysed by dihydrofolate synthase / folylpolyglutamate synthase: folC (BCG9842_B0659).
12. Dihydrofolate <=> Tetrahydrofolate. Tetrahydrofolate + NAD+ <=> Dihydrofolate + NADH + H+ (R00936, EC 1.5.1.3). Catalysed by dihydrofolate reductase: dfrA (BCG9842_B3104). Alternatively: Tetrahydrofolate + NADP+ <=> Dihydrofolate + NADPH + H+ (R00939, EC 1.5.1.3). Catalysed by dihydrofolate reductase: dfrA.

## Pentose phosphate pathway (Pentose phosphate cycle) (module M00004, complete in this genome)
1. beta-D-Glucose 6-phosphate <=> D-Glucono-1,5-lactone 6-phosphate. beta-D-Glucose 6-phosphate + NADP+ <=> D-Glucono-1,5-lactone 6-phosphate + NADPH + H+ (R02736, EC 1.1.1.363, 1.1.1.49). Catalysed by glucose-6-phosphate 1-dehydrogenase: zwf (BCG9842_B1843). Alternatively: beta-D-Glucose 6-phosphate + NAD+ <=> D-Glucono-1,5-lactone 6-phosphate + NADH + H+ (R10907, EC 1.1.1.363). Catalysed by glucose-6-phosphate 1-dehydrogenase: zwf.
2. D-Glucono-1,5-lactone 6-phosphate <=> 6-Phospho-D-gluconate. D-Glucono-1,5-lactone 6-phosphate + H2O <=> 6-Phospho-D-gluconate (R02035, EC 3.1.1.31). Catalysed by 6-phosphogluconolactonase: BCG9842_B1848.
3. 6-Phospho-D-gluconate <=> D-Ribulose 5-phosphate. 6-Phospho-D-gluconate + NADP+ <=> D-Ribulose 5-phosphate + CO2 + NADPH + H+ (R01528, EC 1.1.1.44). Catalysed by 6-phosphogluconate dehydrogenase: BCG9842_B1845, gnd (BCG9842_B3070). Alternatively: 6-Phospho-D-gluconate + NAD+ <=> D-Ribulose 5-phosphate + CO2 + NADH + H+ (R10221, EC 1.1.1.343). Catalysed by 6-phosphogluconate dehydrogenase: BCG9842_B1845, gnd.
4. D-Ribulose 5-phosphate <=> D-Xylulose 5-phosphate (R01529, EC 5.1.3.1). Catalysed by ribulose-phosphate 3-epimerase: rpe (BCG9842_B1284).
5. From the product of step 3: D-Ribulose 5-phosphate <=> D-Ribose 5-phosphate. D-Ribose 5-phosphate <=> D-Ribulose 5-phosphate (R01056, EC 5.3.1.6). Catalysed by ribose 5-phosphate isomerase A: rpiA (BCG9842_B2491); ribose 5-phosphate isomerase B: BCG9842_B5511.
6. D-Ribose 5-phosphate + D-Xylulose 5-phosphate <=> Sedoheptulose 7-phosphate + D-Glyceraldehyde 3-phosphate. Sedoheptulose 7-phosphate + D-Glyceraldehyde 3-phosphate <=> D-Ribose 5-phosphate + D-Xylulose 5-phosphate (R01641, EC 2.2.1.1). Catalysed by transketolase: tkt2 (BCG9842_B1524), tkt1 (BCG9842_B1844).
7. Sedoheptulose 7-phosphate + D-Glyceraldehyde 3-phosphate <=> D-Erythrose 4-phosphate + D-Fructose 6-phosphate (R08575, EC 2.2.1.2). Catalysed by transaldolase: BCG9842_B1846, BCG9842_B4636.
8. D-Erythrose 4-phosphate + D-Xylulose 5-phosphate <=> D-Fructose 6-phosphate + D-Glyceraldehyde 3-phosphate. D-Fructose 6-phosphate + D-Glyceraldehyde 3-phosphate <=> D-Erythrose 4-phosphate + D-Xylulose 5-phosphate (R01067, EC 2.2.1.1). Catalysed by transketolase: tkt2, tkt1.
9. D-Fructose 6-phosphate <=> alpha-D-Glucose 6-phosphate. alpha-D-Glucose 6-phosphate <=> D-Fructose 6-phosphate (R13199, EC 5.3.1.9). Catalysed by glucose-6-phosphate isomerase: pgi (BCG9842_B0204).
10. alpha-D-Glucose 6-phosphate <=> beta-D-Glucose 6-phosphate (R02739, EC 5.3.1.9). Catalysed by glucose-6-phosphate isomerase: pgi.

## Valine/isoleucine biosynthesis, pyruvate => valine / 2-oxobutanoate => isoleucine (module M00019, complete in this genome)
1. Pyruvate <=> (S)-2-Acetolactate. (S)-2-Acetolactate + CO2 <=> 2 Pyruvate (R00226, EC 2.2.1.6). Catalysed by acetolactate synthase I/II/III large subunit: ilvB2 (BCG9842_B3491), ilvB (BCG9842_B3894), alsS (BCG9842_B4410); acetolactate synthase I/III small subunit: BCG9842_B3490, ilvN (BCG9842_B3893).
2. (S)-2-Acetolactate <=> 3-Hydroxy-3-methyl-2-oxobutanoic acid (R05071, EC 1.1.1.86). Catalysed by ketol-acid reductoisomerase: ilvC2 (BCG9842_B3489), ilvC1 (BCG9842_B3892).
3. 3-Hydroxy-3-methyl-2-oxobutanoic acid => (R)-2,3-Dihydroxy-3-methylbutanoate. (R)-2,3-Dihydroxy-3-methylbutanoate + NADP+ <=> 3-Hydroxy-3-methyl-2-oxobutanoic acid + NADPH + H+ (R04440, EC 1.1.1.86). Catalysed by ketol-acid reductoisomerase: ilvC2, ilvC1.
- Alternative to steps 2-3: (S)-2-Acetolactate => (R)-2,3-Dihydroxy-3-methylbutanoate. (R)-2,3-Dihydroxy-3-methylbutanoate + NADP+ <=> (S)-2-Acetolactate + NADPH + H+ (R04439, EC 1.1.1.86). Catalysed by ketol-acid reductoisomerase: ilvC2, ilvC1.
4. (R)-2,3-Dihydroxy-3-methylbutanoate <=> 3-Methyl-2-oxobutanoic acid. (R)-2,3-Dihydroxy-3-methylbutanoate <=> 3-Methyl-2-oxobutanoic acid + H2O (R04441, EC 4.2.1.9). Catalysed by dihydroxy-acid dehydratase: ilvD (BCG9842_B3488).
5. 3-Methyl-2-oxobutanoic acid <=> L-Valine. L-Valine + 2-Oxoglutarate <=> 3-Methyl-2-oxobutanoic acid + L-Glutamate (R01214, EC 2.6.1.42). Catalysed by branched-chain amino acid aminotransferase: ilvE2 (BCG9842_B3492), ilvE1 (BCG9842_B3895).
6. New starting compound: 2-Oxobutanoate <=> (S)-2-Aceto-2-hydroxybutanoate. Pyruvate + 2-Oxobutanoate <=> (S)-2-Aceto-2-hydroxybutanoate + CO2 (R08648, EC 2.2.1.6). Catalysed by acetolactate synthase I/II/III large subunit: ilvB2, ilvB, alsS; acetolactate synthase I/III small subunit: BCG9842_B3490, ilvN.
7. (S)-2-Aceto-2-hydroxybutanoate <=> (R)-3-Hydroxy-3-methyl-2-oxopentanoate (R05069, EC 1.1.1.86). Catalysed by ketol-acid reductoisomerase: ilvC2, ilvC1.
8. (R)-3-Hydroxy-3-methyl-2-oxopentanoate => (R)-2,3-Dihydroxy-3-methylpentanoate. (R)-2,3-Dihydroxy-3-methylpentanoate + NADP+ <=> (R)-3-Hydroxy-3-methyl-2-oxopentanoate + NADPH + H+ (R05068, EC 1.1.1.86). Catalysed by ketol-acid reductoisomerase: ilvC2, ilvC1.
9. (R)-2,3-Dihydroxy-3-methylpentanoate <=> (S)-3-Methyl-2-oxopentanoic acid. (R)-2,3-Dihydroxy-3-methylpentanoate <=> (S)-3-Methyl-2-oxopentanoic acid + H2O (R05070, EC 4.2.1.9). Catalysed by dihydroxy-acid dehydratase: ilvD.
10. (S)-3-Methyl-2-oxopentanoic acid <=> L-Isoleucine. L-Isoleucine + 2-Oxoglutarate <=> (S)-3-Methyl-2-oxopentanoic acid + L-Glutamate (R02199, EC 2.6.1.42). Catalysed by branched-chain amino acid aminotransferase: ilvE2, ilvE1.

## De novo purine biosynthesis, PRPP + glutamine => IMP (module M00048, complete in this genome)
1. 5-Phospho-alpha-D-ribose 1-diphosphate + L-Glutamine <=> 5-Phosphoribosylamine. 5-Phosphoribosylamine + Diphosphate + L-Glutamate <=> L-Glutamine + 5-Phospho-alpha-D-ribose 1-diphosphate + H2O (R01072, EC 2.4.2.14). Catalysed by amidophosphoribosyltransferase: purF (BCG9842_B4979).
2. 5-Phosphoribosylamine <=> 5'-Phosphoribosylglycinamide. ATP + 5-Phosphoribosylamine + Glycine <=> ADP + Orthophosphate + 5'-Phosphoribosylglycinamide (R04144, EC 6.3.4.13). Catalysed by phosphoribosylamine---glycine ligase: purD (BCG9842_B4975).
3. 5'-Phosphoribosylglycinamide <=> 5'-Phosphoribosyl-N-formylglycinamide. 10-Formyltetrahydrofolate + 5'-Phosphoribosylglycinamide <=> Tetrahydrofolate + 5'-Phosphoribosyl-N-formylglycinamide (R04325, EC 2.1.2.2). Catalysed by phosphoribosylglycinamide formyltransferase 1: purN (BCG9842_B4977).
4. 5'-Phosphoribosyl-N-formylglycinamide <=> 2-(Formamido)-N1-(5'-phosphoribosyl)acetamidine. ATP + 5'-Phosphoribosyl-N-formylglycinamide + L-Glutamine + H2O <=> ADP + Orthophosphate + 2-(Formamido)-N1-(5'-phosphoribosyl)acetamidine + L-Glutamate (R04463, EC 6.3.5.3). Catalysed by phosphoribosylformylglycinamidine synthase subunit PurS: BCG9842_B4982; phosphoribosylformylglycinamidine synthase subunit PurQ / glutaminase: purQ (BCG9842_B4981); phosphoribosylformylglycinamidine synthase subunit PurL: purL (BCG9842_B4980).
5. 2-(Formamido)-N1-(5'-phosphoribosyl)acetamidine <=> Aminoimidazole ribotide. ATP + 2-(Formamido)-N1-(5'-phosphoribosyl)acetamidine <=> ADP + Orthophosphate + Aminoimidazole ribotide (R04208, EC 6.3.3.1). Catalysed by phosphoribosylformylglycinamidine cyclo-ligase: purM (BCG9842_B4978).
6. Aminoimidazole ribotide <=> 5-Carboxyamino-1-(5-phospho-D-ribosyl)imidazole. ATP + Aminoimidazole ribotide + HCO3- <=> ADP + Orthophosphate + 5-Carboxyamino-1-(5-phospho-D-ribosyl)imidazole (R07404, EC 6.3.4.18). Catalysed by 5-(carboxyamino)imidazole ribonucleotide synthase: purK (BCG9842_B4985).
7. 5-Carboxyamino-1-(5-phospho-D-ribosyl)imidazole <=> 1-(5-Phospho-D-ribosyl)-5-amino-4-imidazolecarboxylate (R07405, EC 5.4.99.18). Catalysed by 5-(carboxyamino)imidazole ribonucleotide mutase: purE (BCG9842_B4986).
8. 1-(5-Phospho-D-ribosyl)-5-amino-4-imidazolecarboxylate <=> 1-(5'-Phosphoribosyl)-5-amino-4-(N-succinocarboxamide)-imidazole. ATP + 1-(5-Phospho-D-ribosyl)-5-amino-4-imidazolecarboxylate + L-Aspartate <=> ADP + Orthophosphate + 1-(5'-Phosphoribosyl)-5-amino-4-(N-succinocarboxamide)-imidazole (R04591, EC 6.3.2.6). Catalysed by phosphoribosylaminoimidazole-succinocarboxamide synthase: purC (BCG9842_B4983).
9. 1-(5'-Phosphoribosyl)-5-amino-4-(N-succinocarboxamide)-imidazole <=> 1-(5'-Phosphoribosyl)-5-amino-4-imidazolecarboxamide. 1-(5'-Phosphoribosyl)-5-amino-4-(N-succinocarboxamide)-imidazole <=> Fumarate + 1-(5'-Phosphoribosyl)-5-amino-4-imidazolecarboxamide (R04559, EC 4.3.2.2). Catalysed by adenylosuccinate lyase: purB_2 (BCG9842_B4984).
10. 1-(5'-Phosphoribosyl)-5-amino-4-imidazolecarboxamide <=> 1-(5'-Phosphoribosyl)-5-formamido-4-imidazolecarboxamide. 10-Formyltetrahydrofolate + 1-(5'-Phosphoribosyl)-5-amino-4-imidazolecarboxamide <=> Tetrahydrofolate + 1-(5'-Phosphoribosyl)-5-formamido-4-imidazolecarboxamide (R04560, EC 2.1.2.3). Catalysed by phosphoribosylaminoimidazolecarboxamide formyltransferase / IMP cyclohydrolase: purH (BCG9842_B4976).
11. 1-(5'-Phosphoribosyl)-5-formamido-4-imidazolecarboxamide <=> IMP. IMP + H2O <=> 1-(5'-Phosphoribosyl)-5-formamido-4-imidazolecarboxamide (R01127, EC 3.5.4.10). Catalysed by phosphoribosylaminoimidazolecarboxamide formyltransferase / IMP cyclohydrolase: purH.

## Methionine salvage pathway (module M00034, complete in this genome)
1. L-Methionine <=> S-Adenosyl-L-methionine. Orthophosphate + Diphosphate + S-Adenosyl-L-methionine <=> ATP + L-Methionine + H2O (R00177, EC 2.5.1.6). Catalysed by S-adenosylmethionine synthetase: metK (BCG9842_B0363).
2. S-Adenosyl-L-methionine <=> S-Adenosylmethioninamine. S-Adenosyl-L-methionine + H+ <=> S-Adenosylmethioninamine + CO2 (R00178, EC 4.1.1.50). Catalysed by S-adenosylmethionine decarboxylase: speD1 (BCG9842_B0547), speD2 (BCG9842_B5626).
3. S-Adenosylmethioninamine <=> 5'-Methylthioadenosine. S-Adenosylmethioninamine + Putrescine <=> 5'-Methylthioadenosine + Spermidine (R01920, EC 2.5.1.16). Catalysed by spermidine synthase: speE (BCG9842_B5458), BCG9842_B5627.
4. 5'-Methylthioadenosine <=> 5-Methylthio-D-ribose. 5'-Methylthioadenosine + H2O <=> Adenine + 5-Methylthio-D-ribose (R01401, EC 3.2.2.9). Catalysed by adenosylhomocysteine nucleosidase: BCG9842_B0743, BCG9842_B1905, BCG9842_B2362, BCG9842_B2792.
5. 5-Methylthio-D-ribose <=> S-Methyl-5-thio-D-ribose 1-phosphate. ATP + 5-Methylthio-D-ribose <=> ADP + S-Methyl-5-thio-D-ribose 1-phosphate (R04143, EC 2.7.1.100). Catalysed by 5-methylthioribose kinase: BCG9842_B1098, BCG9842_B4925.
- Alternative to steps 4-5: 5'-Methylthioadenosine <=> S-Methyl-5-thio-D-ribose 1-phosphate. 5'-Methylthioadenosine + Orthophosphate <=> Adenine + S-Methyl-5-thio-D-ribose 1-phosphate (R01402, EC 2.4.2.28). Catalysed by purine-nucleoside/S-methyl-5'-thioadenosine phosphorylase / adenosine deaminase: BCG9842_B1239.
6. S-Methyl-5-thio-D-ribose 1-phosphate <=> S-Methyl-5-thio-D-ribulose 1-phosphate (R04420, EC 5.3.1.23). Catalysed by methylthioribose-1-phosphate isomerase: BCG9842_B1099, BCG9842_B4924.
7. S-Methyl-5-thio-D-ribulose 1-phosphate <=> 2,3-Diketo-5-methylthiopentyl-1-phosphate. S-Methyl-5-thio-D-ribulose 1-phosphate <=> 2,3-Diketo-5-methylthiopentyl-1-phosphate + H2O (R07392, EC 4.2.1.109). Catalysed by methylthioribulose-1-phosphate dehydratase: BCG9842_B1091, BCG9842_B3961.
8. 2,3-Diketo-5-methylthiopentyl-1-phosphate <=> 2-Hydroxy-3-keto-5-methylthiopentenyl-1-phosphate (R07393, EC 5.3.2.5). Catalysed by 2,3-diketo-5-methylthiopentyl-1-phosphate enolase: mtnW (BCG9842_B1093).
9. 2-Hydroxy-3-keto-5-methylthiopentenyl-1-phosphate <=> 1,2-Dihydroxy-5-(methylthio)pent-1-en-3-one. 2-Hydroxy-3-keto-5-methylthiopentenyl-1-phosphate + H2O <=> 1,2-Dihydroxy-5-(methylthio)pent-1-en-3-one + Orthophosphate (R07394, EC 3.1.3.87). Catalysed by 2-hydroxy-3-keto-5-methylthiopentenyl-1-phosphate phosphatase: mtnX (BCG9842_B1092).
10. 1,2-Dihydroxy-5-(methylthio)pent-1-en-3-one <=> 4-Methylthio-2-oxobutanoic acid. 1,2-Dihydroxy-5-(methylthio)pent-1-en-3-one + Oxygen <=> 4-Methylthio-2-oxobutanoic acid + Formate (R07364, EC 1.13.11.54). Catalysed by 1,2-dihydroxy-3-keto-5-methylthiopentene dioxygenase: BCG9842_B1090.
11. 4-Methylthio-2-oxobutanoic acid => L-Methionine. L-Glutamine + 4-Methylthio-2-oxobutanoic acid <=> 2-Oxoglutaramate + L-Methionine (R12507, EC 2.6.1.117). Catalysed by L-glutamine---4-(methylsulfanyl)-2-oxobutanoate aminotransferase: BCG9842_B1095.

## Glycolysis (Embden-Meyerhof pathway), glucose => pyruvate (module M00001, complete in this genome)
1. alpha-D-Glucose <=> alpha-D-Glucose 6-phosphate. ATP + alpha-D-Glucose <=> ADP + alpha-D-Glucose 6-phosphate (R01786, EC 2.7.1.2). Catalysed by glucokinase: glcK (BCG9842_B0857).
2. alpha-D-Glucose 6-phosphate <=> D-Fructose 6-phosphate. Reaction R13199 (pgi), as in step 9 of module M00004.
3. D-Fructose 6-phosphate <=> D-Fructose 1,6-bisphosphate. ATP + D-Fructose 6-phosphate <=> ADP + D-Fructose 1,6-bisphosphate (R00756, EC 2.7.1.11). Catalysed by 6-phosphofructokinase 1: pfkA (BCG9842_B0528).
4. D-Fructose 1,6-bisphosphate <=> Glycerone phosphate + D-Glyceraldehyde 3-phosphate (R01068, EC 4.1.2.13). Catalysed by fructose-bisphosphate aldolase, class II: fba2 (BCG9842_B5494).
5. Glycerone phosphate <=> D-Glyceraldehyde 3-phosphate. D-Glyceraldehyde 3-phosphate <=> Glycerone phosphate (R01015, EC 5.3.1.1). Catalysed by triosephosphate isomerase (TIM): tpi (BCG9842_B5701).
